One subsystem of Latilactobacillus_curvatus_ELA204033_testmultiplegenomes (TheMEMOLab/SalmonMicrobialGenomeAtlas_SMGA), a genome-scale metabolic model of Latilactobacillus curvatus: 50 reactions and 35 genes.

1. adenine deaminase, EC 3.5.4.2
   Adenine + H2O + H+ -> Hypoxanthine + Ammonium  (cytosol)
   Genes: Latilactobacillus_curvatus_ELA204033__testmultiplegenomes.RAST.CDS.638 or Latilactobacillus_curvatus_ELA204033__testmultiplegenomes.RAST.CDS.637

2. Adenylate Kinase, EC 2.7.4.3
   AMP + ATP <-> 2 ADP  (cytosol)
   Genes: Latilactobacillus_curvatus_ELA204033__testmultiplegenomes.RAST.CDS.769

3. adenylate kinase (Inorganic triphosphate), EC 2.7.4.3
   AMP + triphosphate(5-) <-> ADP + Diphosphate  (cytosol)
   Genes: Latilactobacillus_curvatus_ELA204033__testmultiplegenomes.RAST.CDS.769

4. Adenylate Cyclase, EC 4.6.1.1
   ATP -> 3,5-cyclic AMP(1-) + Diphosphate  (cytosol)
   Genes: Latilactobacillus_curvatus_ELA204033__testmultiplegenomes.RAST.CDS.96

5. ADPribose Diphosphatase, EC 3.6.1.13
   ADPribose + H2O -> AMP + 2 H+ + alpha-D-Ribose 5-phosphate  (cytosol)
   Genes: Latilactobacillus_curvatus_ELA204033__testmultiplegenomes.RAST.CDS.806

6. 3, 5-Bisphosphate Nucleotidase, EC 3.1.3.7, 3.1.3.97
   H2O + adenosine 3,5-bismonophosphate(4-) -> AMP + phosphate  (cytosol)

7. CTP Synthase (NH3), EC 6.3.4.2
   ATP + Ammonium + UTP -> ADP + CTP + 2 H+ + phosphate  (cytosol)
   Genes: Latilactobacillus_curvatus_ELA204033__testmultiplegenomes.RAST.CDS.1400

8. ribonucleoside-triphosphate reductase (CTP), EC 1.17.4.2
   CTP + Reduced thioredoxin -> dCTP + H2O + Oxidized thioredoxin  (cytosol)
   Genes: Latilactobacillus_curvatus_ELA204033__testmultiplegenomes.RAST.CDS.80

9. Cytidine hydrolase, EC 3.2.2.3, 3.2.2.8
   Cytidine + H2O -> cytosine + D-ribose  (cytosol)
   Genes: Latilactobacillus_curvatus_ELA204033__testmultiplegenomes.RAST.CDS.1109

10. ATPcytidine 5-Phosphotransferase, EC 2.7.1.213, 2.7.1.48
   ATP + Cytidine -> ADP + CMP + H+  (cytosol)
   Genes: Latilactobacillus_curvatus_ELA204033__testmultiplegenomes.RAST.CDS.164

11. cytidine kinase (GTP), EC 2.7.1.213, 2.7.1.48
   Cytidine + GTP -> CMP + GDP + H+  (cytosol)
   Genes: Latilactobacillus_curvatus_ELA204033__testmultiplegenomes.RAST.CDS.164

12. ITPcytidine 5-phosphotransferase
   Cytidine + ITP(3-) -> CMP + H+ + IDP(3-)  (cytosol)
   Genes: Latilactobacillus_curvatus_ELA204033__testmultiplegenomes.RAST.CDS.164

13. UTPcytidine 5-phosphotransferase
   Cytidine + UTP -> CMP + H+ + UDP  (cytosol)
   Genes: Latilactobacillus_curvatus_ELA204033__testmultiplegenomes.RAST.CDS.164

14. Cytidylate Kinase (CMP), EC 2.7.4.14, 2.7.4.25
   ATP + CMP <-> ADP + CDP  (cytosol)
   Genes: Latilactobacillus_curvatus_ELA204033__testmultiplegenomes.RAST.CDS.281

15. Ribonucleoside-Diphosphate Reductase (CDP), EC 1.17.4.1
   CDP + Reduced thioredoxin -> dCDP + H2O + Oxidized thioredoxin  (cytosol)
   Genes: Latilactobacillus_curvatus_ELA204033__testmultiplegenomes.RAST.CDS.206 and Latilactobacillus_curvatus_ELA204033__testmultiplegenomes.RAST.CDS.205 and Latilactobacillus_curvatus_ELA204033__testmultiplegenomes.RAST.CDS.970

16. Cytidylate Kinase (dCMP), EC 2.7.4.13, 2.7.4.14, 2.7.4.25
   ATP + dCMP <-> ADP + dCDP  (cytosol)
   Genes: Latilactobacillus_curvatus_ELA204033__testmultiplegenomes.RAST.CDS.281

17. Deoxyadenosine Kinase, EC 2.7.1.145, 2.7.1.74, 2.7.1.76
   ATP + 2-deoxyadenosine -> ADP + dAMP(2-) + H+  (cytosol)
   Genes: Latilactobacillus_curvatus_ELA204033__testmultiplegenomes.RAST.CDS.871 and Latilactobacillus_curvatus_ELA204033__testmultiplegenomes.RAST.CDS.871

18. ATP:AMP Phosphotransferase Ec:2.7.4.11
   ATP + dAMP(2-) <-> ADP + dADP  (cytosol)
   Genes: Latilactobacillus_curvatus_ELA204033__testmultiplegenomes.RAST.CDS.769

19. guanylate kinase (GMPdATP), EC 2.7.4.8
   dATP + GMP <-> dADP + GDP  (cytosol)
   Genes: Latilactobacillus_curvatus_ELA204033__testmultiplegenomes.RAST.CDS.1787 or Latilactobacillus_curvatus_ELA204033__testmultiplegenomes.RAST.CDS.1495

20. Deoxyuridine Kinase (ATP:Deoxyuridine), EC 2.7.1.145, 2.7.1.21
   ATP + Deoxyuridine -> ADP + dUMP + H+  (cytosol)
   Genes: Latilactobacillus_curvatus_ELA204033__testmultiplegenomes.RAST.CDS.546

21. Thymidylate Synthase, EC 2.1.1.45
   dUMP + 5,10-Methylenetetrahydrofolate -> 7,8-Dihydrofolate + dTMP  (cytosol)
   Genes: Latilactobacillus_curvatus_ELA204033__testmultiplegenomes.RAST.CDS.267

22. DTMP Kinase, EC 2.7.4.12, 2.7.4.13, 2.7.4.9
   ATP + dTMP -> ADP + dTDP  (cytosol)
   Genes: Latilactobacillus_curvatus_ELA204033__testmultiplegenomes.RAST.CDS.623

23. Nucleoside-Diphosphate Kinase (ATP:dTDP), EC 2.7.4.6
   ATP + dTDP <-> ADP + dTTP  (cytosol)

24. ATP:dUMP Phosphotransferase
   ATP + dUMP <-> ADP + dUDP  (cytosol)
   Genes: Latilactobacillus_curvatus_ELA204033__testmultiplegenomes.RAST.CDS.623

25. Guanosine ribohydrolase, EC 3.2.2.1, 3.2.2.8
   Guanosine + H2O -> Guanine + D-ribose  (cytosol)
   Genes: Latilactobacillus_curvatus_ELA204033__testmultiplegenomes.RAST.CDS.336 or Latilactobacillus_curvatus_ELA204033__testmultiplegenomes.RAST.CDS.1096

26. Inosine hydrolase, EC 3.2.2.1, 3.2.2.2, 3.2.2.8
   H2O + Inosine -> Hypoxanthine + D-ribose  (cytosol)
   Genes: Latilactobacillus_curvatus_ELA204033__testmultiplegenomes.RAST.CDS.1109 or (Latilactobacillus_curvatus_ELA204033__testmultiplegenomes.RAST.CDS.1096 or Latilactobacillus_curvatus_ELA204033__testmultiplegenomes.RAST.CDS.336)

27. nucleoside-triphosphatase (GTP), EC 3.6.1.15, 3.6.1.5, 3.6.5.1
   GTP + H2O -> GDP + H+ + phosphate  (cytosol)
   Genes: Latilactobacillus_curvatus_ELA204033__testmultiplegenomes.RAST.CDS.792 or Latilactobacillus_curvatus_ELA204033__testmultiplegenomes.RAST.CDS.1503

28. Nucleoside Triphosphate Pyrophosphorylase (dITP), EC 3.6.1.-, 3.6.1.66
   dITP(4-) + H2O -> 2-deoxyinosine 5-phosphate(2-) + H+ + Diphosphate  (cytosol)
   Genes: Latilactobacillus_curvatus_ELA204033__testmultiplegenomes.RAST.CDS.481

29. 5-Nucleotidase (DIMP)
   2-deoxyinosine 5-phosphate(2-) + H2O -> Deoxyinosine + phosphate  (cytosol)
   Genes: Latilactobacillus_curvatus_ELA204033__testmultiplegenomes.RAST.CDS.352

30. Nucleoside Triphosphate Pyrophosphorylase (XTP), EC 3.6.1.-, 3.6.1.66
   H2O + XTP -> H+ + Diphosphate + Xanthosine 5-phosphate  (cytosol)
   Genes: Latilactobacillus_curvatus_ELA204033__testmultiplegenomes.RAST.CDS.481

31. GMP Synthase, EC 6.3.5.2
   ATP + L-glutamine + H2O + Xanthosine 5-phosphate -> AMP + L-glutamate + GMP + 2 H+ + Diphosphate  (cytosol)
   Genes: Latilactobacillus_curvatus_ELA204033__testmultiplegenomes.RAST.CDS.1854 or Latilactobacillus_curvatus_ELA204033__testmultiplegenomes.RAST.CDS.1854

32. Guanylate Kinase (GMP:ATP), EC 2.7.4.8
   ATP + GMP <-> ADP + GDP  (cytosol)
   Genes: Latilactobacillus_curvatus_ELA204033__testmultiplegenomes.RAST.CDS.1787 or Latilactobacillus_curvatus_ELA204033__testmultiplegenomes.RAST.CDS.1495

33. GMP Reductase, EC 1.7.1.7
   GMP + 2 H+ + NADPH -> IMP + NADP+ + Ammonium  (cytosol)
   Genes: Latilactobacillus_curvatus_ELA204033__testmultiplegenomes.RAST.CDS.397

34. Adenylosuccinate Synthase, EC 6.3.4.4
   L-aspartate + GTP + IMP -> N6-(1,2-Dicarboxyethyl)-AMP + GDP + 2 H+ + phosphate  (cytosol)
   Genes: Latilactobacillus_curvatus_ELA204033__testmultiplegenomes.RAST.CDS.1016

35. IMP Dehydrogenase, EC 1.1.1.205
   H2O + IMP + NAD+ -> H+ + NADH + Xanthosine 5-phosphate  (cytosol)
   Genes: Latilactobacillus_curvatus_ELA204033__testmultiplegenomes.RAST.CDS.483 or Latilactobacillus_curvatus_ELA204033__testmultiplegenomes.RAST.CDS.1090

36. Nucleoside Triphosphate Pyrophosphorylase (ITP), EC 3.6.1.-, 3.6.1.8, 3.6.1.9
   H2O + ITP(3-) -> H+ + IMP + Diphosphate  (cytosol)
   Genes: Latilactobacillus_curvatus_ELA204033__testmultiplegenomes.RAST.CDS.481

37. guanosine-3,5-bis(diphosphate) 3-diphosphatase, EC 3.1.7.2
   H2O + Guanosine 3,5-bis(diphosphate) -> GDP + Diphosphate  (cytosol)
   Genes: Latilactobacillus_curvatus_ELA204033__testmultiplegenomes.RAST.CDS.1551

38. Ribonucleoside-Diphosphate Reductase (ADP), EC 1.17.4.1
   ADP + Reduced thioredoxin -> dADP + H2O + Oxidized thioredoxin  (cytosol)
   Genes: Latilactobacillus_curvatus_ELA204033__testmultiplegenomes.RAST.CDS.206 and Latilactobacillus_curvatus_ELA204033__testmultiplegenomes.RAST.CDS.205 and Latilactobacillus_curvatus_ELA204033__testmultiplegenomes.RAST.CDS.970

39. Ribonucleoside-Diphosphate Reductase (GDP), EC 1.17.4.1
   GDP + Reduced thioredoxin -> dGDP + H2O + Oxidized thioredoxin  (cytosol)
   Genes: (Latilactobacillus_curvatus_ELA204033__testmultiplegenomes.RAST.CDS.205 and Latilactobacillus_curvatus_ELA204033__testmultiplegenomes.RAST.CDS.206 and Latilactobacillus_curvatus_ELA204033__testmultiplegenomes.RAST.CDS.970) or (Latilactobacillus_curvatus_ELA204033__testmultiplegenomes.RAST.CDS.473 or Latilactobacillus_curvatus_ELA204033__testmultiplegenomes.RAST.CDS.1681 or Latilactobacillus_curvatus_ELA204033__testmultiplegenomes.RAST.CDS.1909)

40. Deoxyguanylate Kinase (dGMP:ATP), EC 2.7.4.12, 2.7.4.13, 2.7.4.8
   ATP + dGMP <-> ADP + dGDP  (cytosol)
   Genes: Latilactobacillus_curvatus_ELA204033__testmultiplegenomes.RAST.CDS.1787 or Latilactobacillus_curvatus_ELA204033__testmultiplegenomes.RAST.CDS.1495

41. Ribonucleoside-Diphosphate Reductase (UDP), EC 1.17.4.1
   Reduced thioredoxin + UDP -> dUDP + H2O + Oxidized thioredoxin  (cytosol)
   Genes: Latilactobacillus_curvatus_ELA204033__testmultiplegenomes.RAST.CDS.206 and Latilactobacillus_curvatus_ELA204033__testmultiplegenomes.RAST.CDS.205 and Latilactobacillus_curvatus_ELA204033__testmultiplegenomes.RAST.CDS.970

42. ribonucleoside-triphosphate reductase (ATP), EC 1.17.4.2
   ATP + Reduced thioredoxin -> dATP + H2O + Oxidized thioredoxin  (cytosol)
   Genes: Latilactobacillus_curvatus_ELA204033__testmultiplegenomes.RAST.CDS.80

43. ribonucleoside-triphosphate reductase (GTP), EC 1.17.4.2
   GTP + Reduced thioredoxin -> dGTP + H2O + Oxidized thioredoxin  (cytosol)
   Genes: Latilactobacillus_curvatus_ELA204033__testmultiplegenomes.RAST.CDS.80

44. ribonucleoside-triphosphate reductase (UTP), EC 1.17.4.2
   Reduced thioredoxin + UTP -> dUTP + H2O + Oxidized thioredoxin  (cytosol)
   Genes: Latilactobacillus_curvatus_ELA204033__testmultiplegenomes.RAST.CDS.80

45. Thymidine Kinase (ATP:Thymidine), EC 2.7.1.145, 2.7.1.21
   ATP + Thymidine -> ADP + dTMP + H+  (cytosol)
   Genes: Latilactobacillus_curvatus_ELA204033__testmultiplegenomes.RAST.CDS.546

46. UMP Kinase, EC 2.7.4.14, 2.7.4.22, 2.7.4.4
   ATP + UMP <-> ADP + UDP  (cytosol)
   Genes: Latilactobacillus_curvatus_ELA204033__testmultiplegenomes.RAST.CDS.1217

47. Uridine hydrolase, EC 3.2.2.3
   H2O + Uridine -> D-ribose + uracil  (cytosol)
   Genes: Latilactobacillus_curvatus_ELA204033__testmultiplegenomes.RAST.CDS.1109

48. Xanthosine hydrolase, EC 3.2.2.1
   H2O + xanthosine -> D-ribose + Xanthine  (cytosol)
   Genes: Latilactobacillus_curvatus_ELA204033__testmultiplegenomes.RAST.CDS.336 or Latilactobacillus_curvatus_ELA204033__testmultiplegenomes.RAST.CDS.1096

49. 5-Nucleotidase (dGMP), EC 3.1.3.5, 3.1.3.89
   dGMP + H2O -> Deoxyguanosine + phosphate  (cytosol)
   Genes: Latilactobacillus_curvatus_ELA204033__testmultiplegenomes.RAST.CDS.352

50. ATP:Deoxyguanosine 5-Phosphotransferase
   ATP + Deoxyguanosine -> ADP + dGMP + H+  (cytosol)
   Genes: Latilactobacillus_curvatus_ELA204033__testmultiplegenomes.RAST.CDS.871 and Latilactobacillus_curvatus_ELA204033__testmultiplegenomes.RAST.CDS.871

Genes: Latilactobacillus_curvatus_ELA204033__testmultiplegenomes.RAST.CDS.638, Latilactobacillus_curvatus_ELA204033__testmultiplegenomes.RAST.CDS.637, Latilactobacillus_curvatus_ELA204033__testmultiplegenomes.RAST.CDS.769, Latilactobacillus_curvatus_ELA204033__testmultiplegenomes.RAST.CDS.96, Latilactobacillus_curvatus_ELA204033__testmultiplegenomes.RAST.CDS.806, Latilactobacillus_curvatus_ELA204033__testmultiplegenomes.RAST.CDS.1016, Latilactobacillus_curvatus_ELA204033__testmultiplegenomes.RAST.CDS.1400, Latilactobacillus_curvatus_ELA204033__testmultiplegenomes.RAST.CDS.1109, Latilactobacillus_curvatus_ELA204033__testmultiplegenomes.RAST.CDS.164, Latilactobacillus_curvatus_ELA204033__testmultiplegenomes.RAST.CDS.281, Latilactobacillus_curvatus_ELA204033__testmultiplegenomes.RAST.CDS.871, Latilactobacillus_curvatus_ELA204033__testmultiplegenomes.RAST.CDS.1787, Latilactobacillus_curvatus_ELA204033__testmultiplegenomes.RAST.CDS.1495, Latilactobacillus_curvatus_ELA204033__testmultiplegenomes.RAST.CDS.623, Latilactobacillus_curvatus_ELA204033__testmultiplegenomes.RAST.CDS.546, Latilactobacillus_curvatus_ELA204033__testmultiplegenomes.RAST.CDS.397, Latilactobacillus_curvatus_ELA204033__testmultiplegenomes.RAST.CDS.1854, Latilactobacillus_curvatus_ELA204033__testmultiplegenomes.RAST.CDS.336, Latilactobacillus_curvatus_ELA204033__testmultiplegenomes.RAST.CDS.1096, Latilactobacillus_curvatus_ELA204033__testmultiplegenomes.RAST.CDS.483, Latilactobacillus_curvatus_ELA204033__testmultiplegenomes.RAST.CDS.1090, Latilactobacillus_curvatus_ELA204033__testmultiplegenomes.RAST.CDS.352, Latilactobacillus_curvatus_ELA204033__testmultiplegenomes.RAST.CDS.792, Latilactobacillus_curvatus_ELA204033__testmultiplegenomes.RAST.CDS.1503, Latilactobacillus_curvatus_ELA204033__testmultiplegenomes.RAST.CDS.481, Latilactobacillus_curvatus_ELA204033__testmultiplegenomes.RAST.CDS.1551, Latilactobacillus_curvatus_ELA204033__testmultiplegenomes.RAST.CDS.206, Latilactobacillus_curvatus_ELA204033__testmultiplegenomes.RAST.CDS.205, Latilactobacillus_curvatus_ELA204033__testmultiplegenomes.RAST.CDS.970, Latilactobacillus_curvatus_ELA204033__testmultiplegenomes.RAST.CDS.473, Latilactobacillus_curvatus_ELA204033__testmultiplegenomes.RAST.CDS.1681, Latilactobacillus_curvatus_ELA204033__testmultiplegenomes.RAST.CDS.1909, Latilactobacillus_curvatus_ELA204033__testmultiplegenomes.RAST.CDS.80, Latilactobacillus_curvatus_ELA204033__testmultiplegenomes.RAST.CDS.267, Latilactobacillus_curvatus_ELA204033__testmultiplegenomes.RAST.CDS.1217

Subsystem: Nucleotide interconversion